Glyoxylate and dicarboxylate metabolism in Methanothermobacter marburgensis (strain DSM 2133 / 14651 / NBRC 100331 / OCM 82 / Marburg)
Subsystem of Path2Models BMID000000141486, a genome-scale metabolic model of Methanothermobacter marburgensis (strain DSM 2133 / 14651 / NBRC 100331 / OCM 82 / Marburg). It holds 8 reactions and 10 genes.
The model assigns no subsystems; reactions are grouped by the KEGG pathway of their KEGG reaction, so a group may be only a fragment of its pathway. Arrows are two-way because the pipeline did not curate directions.

reaction | equation | compartment | EC | gene rule | PMID
Acetyl-CoA:acetyl-CoA C-acetyltransferase | CoA + acetoacetyl-CoA(4-) <-> 2 acetyl-CoA(4-) | intracellular | 2.3.1.16, 2.3.1.9 | MTBMA_RS05800 | -
acetyl-CoA:oxaloacetate C-acetyltransferase (thioester-hydrolysing) | H2O + acetyl-CoA(4-) + oxaloacetate <-> H(+) + CoA + citrate | intracellular | 2.3.3.1, 2.3.3.3, 4.1.3.7 | MTBMA_RS01480 or MTBMA_RS06580 | -
L-Glutamate:ammonia ligase (ADP-forming) | H(+) + L-glutamine zwitterion + ADP + phosphate <-> NH4(+) + ATP + L-glutamate | intracellular | 6.3.1.2 | glnA | -
Propanoyl-CoA:carbon-dioxide ligase (ADP-forming) | H(+) + (S)-methylmalonyl-CoA(5-) + ADP + phosphate <-> ATP + bicarbonate + propionyl-CoA(4-) | intracellular | 6.4.1.3 | MTBMA_RS02405 | -
(S)-malate:NAD+ oxidoreductase | H(+) + NADH(2-) + oxaloacetate <-> NAD(+) + (S)-malate | intracellular | 1.1.1.299, 1.1.1.37, 1.1.1.38 | MTBMA_RS03150 | -
Formate:NAD+ oxidoreductase | formate + NAD(+) <-> NADH(2-) + CO(2) | intracellular | 1.2.1.2 | fdhF or MTBMA_RS07425 or MTBMA_RS07430 | -
5,10-Methylenetetrahydrofolate:glycine hydroxymethyltransferase | (6R)-5,10-methylenetetrahydrofolate + H2O + glycine <-> L-serine + (6S)-5,6,7,8-tetrahydrofolate | intracellular | 2.1.2.1 | glyA | -
L-Serine:glyoxylate aminotransferase | L-serine + glyoxylate <-> glycine + 3-hydroxypyruvate | intracellular | 2.6.1.45 | glyA | -

Genes: MTBMA_RS01480, MTBMA_RS06580, MTBMA_RS03150, MTBMA_RS05800, glnA, glyA, MTBMA_RS02405, fdhF, MTBMA_RS07425, MTBMA_RS07430